Ether lipid metabolism in Bradyrhizobium japonicum USDA 6
Subsystem of Path2Models BMID000000141451, a genome-scale metabolic model of Bradyrhizobium japonicum USDA 6. It holds 2 reactions and 1 gene.
The model assigns no subsystems; reactions are grouped by the KEGG pathway of their KEGG reaction, so a group may be only a fragment of its pathway. Arrows are two-way because the pipeline did not curate directions.

- H(+) + phosphoethanolamine + 1-O-(alk-1-enyl)-2-O-acylglycerol <-> 1-(alk-1-enyl)-2-acyl-sn-glycero-3-phosphoethanolamine + H2O in the intracellular. Plasmenylethanolamine ethanolamine phosphohydrolase (EC 3.1.4.3), encoded by BJ6T_26990.
- H(+) + 1-(alk-1-enyl)-2-acyl-sn-glycero-3-phosphoethanolamine + CMP <-> 1-O-(alk-1-enyl)-2-O-acylglycerol + CDP-ethanolamine(1-) in the intracellular. R07384 (EC 2.7.8.1), encoded by BJ6T_26990.